Path2Models BMID000000142594: Toluene degradation
Organism: Pseudomonas aeruginosa B136-33
6 reactions and 4 genes.
The model assigns no subsystems; reactions are grouped by the KEGG pathway of their KEGG reaction, so a group may be only a fragment of its pathway. Arrows are two-way because the pipeline did not curate directions.

1. 4-Methylmuconolactone lyase (decyclizing) (MNXR59822_i), EC 5.5.1.1, 5.5.1.7
   H(+) + 3-methyl-cis,cis-muconate <=> 4-carboxylatomethyl-4-methylbut-2-en-1,4-olide(1-)  (intracellular)
   Genes: G655_12485

2. 4-Methylcatechol:oxygen 1,2-oxidoreductase(decyclizing) (MNXR59821_i), EC 1.13.11.1
   2 H(+) + 3-methyl-cis,cis-muconate <=> dioxygen + 4-methylcatechol  (intracellular)
   Genes: G655_12495

3. Toluene,NADPH:oxogen oxidoreductase (3-hydroxylating) (MNXR15357_i), EC 1.14.13.-
   H2O + 3-phenylphenol + NADP(+) <=> H(+) + dioxygen + NADPH + toluene  (intracellular)
   Genes: G655_20500

4. dienelactone hydrolase (MNXR58015_i), EC 3.1.1.45
   H2O + 3-Chloro-2-methyldienelactone <=> H(+) + 3-chloro-2-methyl-maleylacetate  (intracellular)
   Genes: G655_11580

5. dienelactone hydrolase (MNXR10797_i), EC 3.1.1.-, 3.1.1.45
   H2O + 2-chloro-5-methyl-dienelactone <=> H(+) + 2-chloro-5-methyl-maleylacetate  (intracellular)
   Genes: G655_11580

6. muconate cycloisomerase (MNXR61069_i), EC 5.5.1.1
   H(+) + 3-methyl-cis,cis-muconate <=> 4-carboxylatomethyl-3-methylbut-2-en-1,4-olide(1-)  (intracellular)
   Genes: G655_12485